One subsystem of blankName (saracardoso/Metabolic_Models), a genome-scale metabolic model of Homo sapiens: 122 reactions and 98 genes.

reaction | equation | compartment | EC | gene rule | PMID
MAR06992 | benzo[a]pyrene + H+ + NADPH + O2 → benzo[a]pyrene-9,10-oxide + H2O + NADP+ | cytosol | 1.14.14.1 | CYP3A43 or CYP3A5 or CYP2C18 or CYP1B1 or CYP2C9 or CYP2C8 or CYP1A1 or CYP3A4 or CYP3A7 or CYP2C19 or CYP3A7-CYP3A51P | -
MAR06997 | benzo[a]pyrene-9,10-oxide → 9-hydroxybenzo[a]pyrene | cytosol | - | - | -
MAR07000 | 9-hydroxybenzo[a]pyrene + H+ + NADPH + O2 → 9-hydroxybenzo[a]pyrene-4,5-oxide + H2O + NADP+ | cytosol | 1.14.14.1 | CYP3A43 or CYP3A5 or CYP2C18 or CYP1B1 or CYP2C9 or CYP2C8 or CYP1A1 or CYP3A4 or CYP3A7 or CYP2C19 or CYP3A7-CYP3A51P | -
MAR06993 | benzo[a]pyrene + H+ + NADPH + O2 → benzo[a]pyrene-7,8-oxide + H2O + NADP+ | cytosol | 1.14.14.1 | CYP3A43 or CYP3A5 or CYP2C18 or CYP1B1 or CYP2C9 or CYP2C8 or CYP1A1 or CYP3A4 or CYP3A7 or CYP2C19 or CYP3A7-CYP3A51P | -
MAR06996 | benzo[a]pyrene-7,8-oxide + H2O ⇌ benzo[a]pyrene-7,8-diol | cytosol | 3.3.2.9 | EPHX1 | -
MAR06998 | benzo[a]pyrene-7,8-diol + GSH + H+ → 7,8-dihydro-7-hydroxy-8-S-glutathionyl-benzo[a]pyrene + H2O | cytosol | 2.5.1.18 | MGST1 or GSTO2 or GSTP1 or MGST2 or GSTT2 or GSTM1 or GSTM5 or GSTM3 or MGST3 or GSTO1 or GSTM4 or GSTA4 or GSTA3 or GSTA5 or GSTK1 or GSTM2 or GSTA1 or GSTA2 | -
MAR06999 | benzo[a]pyrene-7,8-diol + H+ + NADPH + O2 → benzo[a]pyrene-7,8-dihydrodiol-9,10-oxide + H2O + NADP+ | cytosol | 1.14.14.1 | CYP3A43 or CYP3A5 or CYP2C18 or CYP1B1 or CYP2C9 or CYP2C8 or CYP1A1 or CYP3A4 or CYP3A7 or CYP2C19 or CYP3A7-CYP3A51P | -
MAR06994 | benzo[a]pyrene + H+ + NADPH + O2 → benzo[a]pyrene-4,5-oxide + H2O + NADP+ | cytosol | 1.14.14.1 | CYP3A43 or CYP3A5 or CYP2C18 or CYP1B1 or CYP2C9 or CYP2C8 or CYP1A1 or CYP3A4 or CYP3A7 or CYP2C19 or CYP3A7-CYP3A51P | -
MAR06995 | 4,5-dihydro-4-hydroxy-5-S-glutathionyl-benzo[a]pyrene ⇌ benzo[a]pyrene-4,5-oxide + GSH + H+ | cytosol | 2.5.1.18 | MGST1 or GSTO2 or GSTP1 or MGST2 or GSTT2 or GSTM1 or GSTM5 or GSTM3 or MGST3 or GSTO1 or GSTM4 or GSTA4 or GSTA3 or GSTA5 or GSTK1 or GSTM2 or GSTA1 or GSTA2 | -
MAR07003 | (1R,2S)-naphthalene 1,2-oxide + GSH → (1R)-hydroxy-(2R)-glutathionyl-1,2-dihydronaphthalene + H+ | cytosol | 2.5.1.18 | MGST1 or GSTO2 or GSTP1 or MGST2 or GSTT2 or GSTM1 or GSTM5 or GSTM3 or MGST3 or GSTO1 or GSTM4 or GSTA4 or GSTA3 or GSTA5 or GSTK1 or GSTM2 or GSTA1 or GSTA2 | -
MAR07013 | (1S,2R)-naphthalene 1,2-oxide + GSH → (1S)-hydroxy-(2S)-glutathionyl-1,2-dihydronaphthalene + H+ | cytosol | 2.5.1.18 | MGST1 or GSTO2 or GSTP1 or MGST2 or GSTT2 or GSTM1 or GSTM5 or GSTM3 or MGST3 or GSTO1 or GSTM4 or GSTA4 or GSTA3 or GSTA5 or GSTK1 or GSTM2 or GSTA1 or GSTA2 | -
MAR07022 | aflatoxin B1-exo-8,9-epoxide + GSH + H+ → aflatoxin B1-exo-8,9-epoxide-GSH | cytosol | 2.5.1.18 | MGST1 or GSTO2 or GSTP1 or MGST2 or GSTT2 or GSTM1 or GSTM5 or GSTM3 or MGST3 or GSTO1 or GSTM4 or GSTA4 or GSTA3 or GSTA5 or GSTK1 or GSTM2 or GSTA1 or GSTA2 | -
MAR07029 | GSH + trichloroethene → hydrochloride + S-(1,2-dichlorovinyl)glutathione | cytosol | 2.5.1.18 | MGST1 or GSTO2 or GSTP1 or MGST2 or GSTT2 or GSTM1 or GSTM5 or GSTM3 or MGST3 or GSTO1 or GSTM4 or GSTA4 or GSTA3 or GSTA5 or GSTK1 or GSTM2 or GSTA1 or GSTA2 | -
MAR07041 | bromobenzene-3,4-oxide + GSH + H+ → 3,4-dihydro-3-hydroxy-4-S-glutathionyl bromobenzene | cytosol | 2.5.1.18 | MGST1 or GSTO2 or GSTP1 or MGST2 or GSTT2 or GSTM1 or GSTM5 or GSTM3 or MGST3 or GSTO1 or GSTM4 or GSTA4 or GSTA3 or GSTA5 or GSTK1 or GSTM2 or GSTA1 or GSTA2 | -
MAR07050 | bromobenzene-2,3-oxide + GSH + H+ → 2,3-dihydro-2-S-glutathionyl-3-hydroxy bromobenzene | cytosol | 2.5.1.18 | MGST1 or GSTO2 or GSTP1 or MGST2 or GSTT2 or GSTM1 or GSTM5 or GSTM3 or MGST3 or GSTO1 or GSTM4 or GSTA4 or GSTA3 or GSTA5 or GSTK1 or GSTM2 or GSTA1 or GSTA2 | -
MAR07079 | 1-nitronaphthalene-5,6-oxide + GSH + H+ → 1-nitro-5-hydroxy-6-glutathionyl-5,6-dihydronaphthalene | cytosol | 2.5.1.18 | MGST1 or GSTO2 or GSTP1 or MGST2 or GSTT2 or GSTM1 or GSTM5 or GSTM3 or MGST3 or GSTO1 or GSTM4 or GSTA4 or GSTA3 or GSTA5 or GSTK1 or GSTM2 or GSTA1 or GSTA2 | -
MAR07080 | 1-nitronaphthalene-5,6-oxide + GSH + H+ → 1-nitro-5-glutathionyl-6-hydroxy-5,6-dihydronaphthalene | cytosol | 2.5.1.18 | MGST1 or GSTO2 or GSTP1 or MGST2 or GSTT2 or GSTM1 or GSTM5 or GSTM3 or MGST3 or GSTO1 or GSTM4 or GSTA4 or GSTA3 or GSTA5 or GSTK1 or GSTM2 or GSTA1 or GSTA2 | -
MAR07083 | 1-nitronaphthalene-7,8-oxide + GSH + H+ → 1-nitro-7-hydroxy-8-glutathionyl-7,8-dihydronaphthalene | cytosol | 2.5.1.18 | MGST1 or GSTO2 or GSTP1 or MGST2 or GSTT2 or GSTM1 or GSTM5 or GSTM3 or MGST3 or GSTO1 or GSTM4 or GSTA4 or GSTA3 or GSTA5 or GSTK1 or GSTM2 or GSTA1 or GSTA2 | -
MAR07084 | 1-nitronaphthalene-7,8-oxide + GSH + H+ → 1-nitro-7-glutathionyl-8-hydroxy-7,8-dihydronaphthalene | cytosol | 2.5.1.18 | MGST1 or GSTO2 or GSTP1 or MGST2 or GSTT2 or GSTM1 or GSTM5 or GSTM3 or MGST3 or GSTO1 or GSTM4 or GSTA4 or GSTA3 or GSTA5 or GSTK1 or GSTM2 or GSTA1 or GSTA2 | -
MAR07089 | 2,2-dichloroacetaldehyde + GSH + H+ → S-(2,2-dichloro-1-hydroxy)ethyl glutathione | cytosol | 2.5.1.18 | MGST1 or GSTO2 or GSTP1 or MGST2 or GSTT2 or GSTM1 or GSTM5 or GSTM3 or MGST3 or GSTO1 or GSTM4 or GSTA4 or GSTA3 or GSTA5 or GSTK1 or GSTM2 or GSTA1 or GSTA2 | -
MAR07100 | 2-bromoacetaldehyde + GSH → 2 H+ + hydrobromic acid + S-(formylmethyl)glutathione | cytosol | 2.5.1.18 | MGST1 or GSTO2 or GSTP1 or MGST2 or GSTT2 or GSTM1 or GSTM5 or GSTM3 or MGST3 or GSTO1 or GSTM4 or GSTA4 or GSTA3 or GSTA5 or GSTK1 or GSTM2 or GSTA1 or GSTA2 | -
MAR07106 | 3 H+ + S-(formylmethyl)glutathione → S-(2-hydroxyethyl)glutathione | cytosol | - | - | -
MAR07103 | 1,2-dibromoethane + GSH → glutathione episulfonium ion + 2 H+ + 2 hydrobromic acid | cytosol | - | MGST1 or GSTO2 or GSTP1 or MGST2 or GSTT2 or GSTT2B or GSTM1 or GSTM5 or GSTM3 or MGST3 or GSTO1 or GSTM4 or GSTA4 or GSTA3 or GSTA5 or GSTK1 or GSTM2 or GSTA1 or GSTA2 | - Closed in the default model.
MAR07104 | glutathione episulfonium ion + H2O → S-(2-hydroxyethyl)glutathione | cytosol | - | - | - Closed in the default model.
MAR07001 | H+ + NADPH + naphthalene + O2 → (1R,2S)-naphthalene 1,2-oxide + H2O + NADP+ | cytosol | 1.14.14.1 | CYP3A43 or CYP3A5 or CYP2C18 or CYP1B1 or CYP2C9 or CYP2C8 or CYP1A1 or CYP3A4 or CYP3A7 or CYP2C19 or CYP3A7-CYP3A51P | - Closed in the default model.
MAR07004 | (1R,2S)-naphthalene 1,2-oxide + H2O → 1,2-dihydronaphthalene-1,2-diol | cytosol | 3.3.2.9 | EPHX1 | -
MAR07005 | 1,2-dihydronaphthalene-1,2-diol + NADP+ → H+ + NADPH + naphthalene-1,2-diol | cytosol | 1.3.1.20 | DHDH or AKR1C2 or AKR1C1 or AKR1C3 or AKR1C4 | -
MAR07006 | naphthalene-1,2-diol → 1,2-naphthoquinone + 2 H+ | cytosol | - | - | -
MAR07007 | 1,2-dihydronaphthalene-1,2-diol + H+ + NADPH + O2 → 1,2-dihydroxy-3,4-epoxy-1,2,3,4-tetrahydronaphthalene + H2O + NADP+ | cytosol | - | - | -
MAR07008 | (1R,2S)-naphthalene 1,2-oxide → 1-naphthol | cytosol | - | - | -
MAR07009 | 1-naphthol + H+ + NADPH + O2 → 1,4-dihydroxynaphthalene + H2O + NADP+ | cytosol | - | - | -
MAR07010 | 1,4-dihydroxynaphthalene → 1,4-naphthoquinone + 2 H+ | cytosol | - | - | -
MAR07011 | (1R,2S)-naphthalene 1,2-oxide → 2-naphthol | cytosol | - | - | - Closed in the default model.
MAR07012 | 2-naphthol + H+ + NADPH + O2 → H2O + NADP+ + naphthalene-1,2-diol | cytosol | - | - | - Closed in the default model.
MAR07002 | H+ + NADPH + naphthalene + O2 → (1S,2R)-naphthalene 1,2-oxide + H2O + NADP+ | cytosol | 1.14.14.1 | CYP3A43 or CYP3A5 or CYP2C18 or CYP1B1 or CYP2C9 or CYP2C8 or CYP1A1 or CYP3A4 or CYP3A7 or CYP2C19 or CYP3A7-CYP3A51P | -
MAR07014 | (1S,2R)-naphthalene 1,2-oxide + H2O → 1,2-dihydronaphthalene-1,2-diol | cytosol | 3.3.2.9 | EPHX1 | - Closed in the default model.
MAR07015 | (1S,2R)-naphthalene 1,2-oxide → 1-naphthol | cytosol | - | - | - Closed in the default model.
MAR07016 | (1S,2R)-naphthalene 1,2-oxide → 2-naphthol | cytosol | - | - | - Closed in the default model.
MAR07017 | aflatoxin B1 + H+ + NADPH + O2 → aflatoxin Q1 + H2O + NADP+ | cytosol | 1.14.14.1 | CYP3A43 or CYP3A5 or CYP2C18 or CYP1B1 or CYP2C9 or CYP2C8 or CYP1A1 or CYP3A4 or CYP3A7 or CYP2C19 | -
MAR07018 | aflatoxin B1 + H+ + NADPH + O2 → aflatoxin M1 + H2O + NADP+ | cytosol | 1.14.14.1 | CYP1A2 | -
MAR07019 | aflatoxin M1 + H+ + NADPH + O2 ⇌ aflatoxin M1-8,9-epoxide + H2O + NADP+ | cytosol | 1.14.14.1 | CYP3A43 or CYP3A5 or CYP2C18 or CYP1B1 or CYP2C9 or CYP2C8 or CYP1A1 or CYP3A4 or CYP3A7 or CYP2C19 | -
MAR07020 | aflatoxin B1 + H+ + NADPH + O2 → aflatoxin B1-endo-8,9-epoxide + H2O + NADP+ | cytosol | 1.14.14.1 | CYP1A2 | -
MAR07021 | aflatoxin B1 + H+ + NADPH + O2 → aflatoxin B1-exo-8,9-epoxide + H2O + NADP+ | cytosol | 1.14.14.1 | CYP3A43 or CYP3A5 or CYP2C18 or CYP1B1 or CYP2C9 or CYP2C8 or CYP1A1 or CYP3A4 or CYP3A7 or CYP2C19 or CYP3A7-CYP3A51P | - Closed in the default model.
MAR07023 | aflatoxin B1-exo-8,9-epoxide + H2O → aflatoxin B1 diol | cytosol | 3.3.2.9 | EPHX1 | -
MAR07024 | aflatoxin B1 diol → aflatoxin B1 dialdehyde + H+ | cytosol | - | - | -
MAR07025 | aflatoxin B1 dialdehyde + 2 H+ → 1,2,3,4-tetrahydro-alpha,7-dihydroxy-beta-(hydroxymethyl)-9-methoxy-3,4-dioxocyclopenta[c][1]benzopyran-6-propanal | cytosol | 1.1.1.11 | AKR7A2 or AKR7A3 | -
MAR07026 | 1,2,3,4-tetrahydro-alpha,7-dihydroxy-beta-(hydroxymethyl)-9-methoxy-3,4-dioxocyclopenta[c][1]benzopyran-6-propanal + 3 H+ → 6-[2,3-dihydroxy-1-(hydroxymethyl)propyl]-1,2-dihydro-7-hydroxy-9-methoxy-cyclopenta[c][1]benzopyran-3,4-dione | cytosol | 1.1.1.11 | AKR7A2 or AKR7A3 | -
MAR07027 | aflatoxin B1 dialdehyde + 2 H+ → alpha-(1,2-dihydroxyethyl)-1,2,3,4-tetrahydro-7-hydroxy-9-methoxy-3,4-dioxocyclopenta[c][1]benzopyran-6-acetaldehyde | cytosol | 1.1.1.11 | AKR7A2 or AKR7A3 | -
MAR07028 | alpha-(1,2-dihydroxyethyl)-1,2,3,4-tetrahydro-7-hydroxy-9-methoxy-3,4-dioxocyclopenta[c][1]benzopyran-6-acetaldehyde + 3 H+ → 6-[2,3-dihydroxy-1-(hydroxymethyl)propyl]-1,2-dihydro-7-hydroxy-9-methoxy-cyclopenta[c][1]benzopyran-3,4-dione | cytosol | 1.1.1.11 | AKR7A2 or AKR7A3 | -
MAR07030 | H+ + NADPH + O2 + trichloroethene → H2O + NADP+ + TAG epoxide | cytosol | 1.14.14.1 | CYP3A43 or CYP3A5 or CYP2C18 or CYP1B1 or CYP2C9 or CYP2C8 or CYP1A1 or CYP3A4 or CYP3A7 or CYP2C19 or CYP3A7-CYP3A51P | -
MAR07031 | TAG epoxide → dichloroacetyl chloride | cytosol | - | - | -
MAR07032 | dichloroacetyl chloride + 2 NADPH + O2 → chloride + dichloroacetate + H2O + 2 NADP+ | cytosol | - | - | -
MAR07033 | H+ + NADPH + O2 + trichloroethene → chloral + H2O + NADP+ | cytosol | 1.14.14.1 | CYP3A43 or CYP3A5 or CYP2C18 or CYP1B1 or CYP2C9 or CYP2C8 or CYP1A1 or CYP3A4 or CYP3A7 or CYP2C19 or CYP3A7-CYP3A51P | -
MAR07034 | chloral + H2O → chloral hydrate | cytosol | - | - | -
MAR07035 | chloral hydrate + NAD+ → 2 H+ + NADH + trichloroacetate | cytosol | 1.2.1.5 | ALDH3B1 or ALDH3A1 or ALDH3B2 or ALDH1A3 | - Closed in the default model.
MAR07037 | NADPH + trichloroacetate → chloride + dichloroacetate + NADP+ | cytosol | - | - | - Closed in the default model.
MAR07038 | chloral hydrate + H+ + NADH → H2O + NAD+ + trichloroethanol | cytosol | 1.1.1.1 | ADHFE1 or ADH6 or ADH1A or ADH7 or ADH1B or ADH5 or ADH4 or ADH1C | -
MAR07036 | H+ + 2 NADPH + 2 O2 + trichloroethanol → 3 H2O + 2 NADP+ + trichloroacetate | cytosol | 1.14.14.1 | CYP3A43 or CYP3A5 or CYP2C18 or CYP1B1 or CYP2C9 or CYP2C8 or CYP1A1 or CYP3A4 or CYP3A7 or CYP2C19 or CYP3A7-CYP3A51P | - Closed in the default model.
MAR07039 | trichloroethanol + UDP-glucuronate → H+ + trichloroethanol glucuronide + UDP | cytosol | 2.4.1.17 | UGT2B10 or UGT2A3 or UGT2B28 or UGT3A1 or UGT2B4 or UGT1A6 or UGT3A2 or UGT2B7 or UGT2A1 or UGT2B15 or UGT2B17 or UGT2B11 or UGT1A5 or UGT1A9 or UGT1A1 or UGT1A8 or UGT1A10 or UGT1A3 or UGT1A7 or UGT1A4 | -
MAR07040 | bromobenzene + H+ + NADPH + O2 → bromobenzene-3,4-oxide + H2O + NADP+ | cytosol | 1.14.14.1 | CYP3A43 or CYP3A5 or CYP2C18 or CYP1B1 or CYP2C9 or CYP2C8 or CYP1A1 or CYP3A4 or CYP3A7 or CYP2C19 or CYP3A7-CYP3A51P | -
MAR07042 | bromobenzene-3,4-oxide + H2O → bromobenzene-3,4-dihydrodiol | cytosol | 3.3.2.9 | EPHX1 | - Closed in the default model.
MAR07047 | bromobenzene-3,4-dihydrodiol → 4-bromocatechol + 2 H+ | cytosol | - | - | - Closed in the default model.
MAR07046 | 4-bromocatechol → 4-bromo-3,5-cyclohexadiene-1,2-dione + 2 H+ | cytosol | - | - | -
MAR07043 | bromobenzene-3,4-oxide → 4-bromophenol | cytosol | - | - | -
MAR07044 | 4-bromophenol + H+ + NADPH + O2 → 4-bromophenol-2,3-epoxide + H2O + NADP+ | cytosol | 1.14.14.1 | CYP2E1 | -
MAR07045 | 4-bromophenol-2,3-epoxide → 4-bromocatechol | cytosol | - | - | -
MAR07048 | bromobenzene + H+ + NADPH + O2 ⇌ bromobenzene-2,3-oxide + H2O + NADP+ | cytosol | 1.14.14.1 | CYP3A43 or CYP3A5 or CYP2C18 or CYP1B1 or CYP2C9 or CYP2C8 or CYP1A1 or CYP3A4 or CYP3A7 or CYP2C19 or CYP3A7-CYP3A51P | -
MAR07049 | 2-bromophenol ⇌ bromobenzene-2,3-oxide | cytosol | - | - | -
MAR07052 | 7,12-dimethylbenz[a]anthracene + H+ + NADPH + O2 → 1a,11b-dihydro-4,9-dimethylbenz[a]anthra[3,4-b]oxirene + H2O + NADP+ | cytosol | 1.14.14.1 | CYP1B1 | -
MAR07055 | 1a,11b-dihydro-4,9-dimethylbenz[a]anthra[3,4-b]oxirene + H2O → trans-3,4-dihydro-3,4-dihydroxy-7,12-dimethylbenz[a]anthracene | cytosol | 3.3.2.9 | EPHX1 | -
MAR07056 | H+ + NADPH + O2 + trans-3,4-dihydro-3,4-dihydroxy-7,12-dimethylbenz[a]anthracene → (1aalpha,2beta,3alpha,11calpha)-1a,2,3,11c-tetrahydro-6,11-dimethylbenzo[6,7]phenanthro[3,4-b]oxirene-2,3-diol + H2O + NADP+ | cytosol | 1.14.14.1 | CYP3A43 or CYP3A5 or CYP2C18 or CYP1B1 or CYP2C9 or CYP2C8 or CYP1A1 or CYP3A4 or CYP3A7 or CYP2C19 or CYP3A7-CYP3A51P | -
MAR07053 | 7,12-dimethylbenz[a]anthracene + H+ + NADPH + O2 → 7-hydroxymethyl-12-methylbenz[a]anthracene + H2O + NADP+ | cytosol | 1.14.14.1 | CYP3A43 or CYP3A5 or CYP2C18 or CYP1B1 or CYP2C9 or CYP2C8 or CYP1A1 or CYP3A4 or CYP3A7 or CYP2C19 | -
MAR07057 | 7-hydroxymethyl-12-methylbenz[a]anthracene + PAPS → 7-hydroxymethyl-12-methylbenz[a]anthracene sulfate + PAP | cytosol | 2.8.2.14 | SULT2A1 | -
MAR07054 | 7,12-dimethylbenz[a]anthracene + H+ + NADPH + O2 → 7,12-dimethylbenz[a]anthracene 5,6-oxide + H2O + NADP+ | cytosol | 1.14.14.1 | CYP3A43 or CYP3A5 or CYP2C18 or CYP1B1 or CYP2C9 or CYP2C8 or CYP1A1 or CYP3A4 or CYP3A7 or CYP2C19 or CYP3A7-CYP3A51P | -
MAR07058 | 7,12-dimethylbenz[a]anthracene 5,6-oxide + H2O → trans-5,6-dihydro-5,6-dihydroxy-7,12-dimethylbenz[a]anthracene | cytosol | 3.3.2.9 | EPHX1 | -
MAR07059 | 4-(n-nitrosomethylamino)-1-(3-pyridyl)-1-butanone + H+ + NADPH → 4-(methylnitrosamino)-1-(3-pyridyl)-1-butanol + NADP+ | cytosol | 1.1.1.146, 1.1.1.184, 1.3.1.20 | DHDH or HSD11B1 or AKR1C2 or CBR1 or CBR3 or AKR1C1 or AKR1C3 or AKR1C4 | -
MAR07063 | 4-(methylnitrosamino)-1-(3-pyridyl)-1-butanol + H+ + NADPH + O2 → 1-(methylnitrosoamino)-4-(3-pyridinyl)-1,4-butanediol + H2O + NADP+ | cytosol | - | CYP2A13 | -
MAR07073 | 1-(methylnitrosoamino)-4-(3-pyridinyl)-1,4-butanediol → 5-(3-pyridyl)-2-hydroxytetrahydrofuran + N-nitrosomethanamine | cytosol | - | - | -
MAR07074 | 5-(3-pyridyl)-2-hydroxytetrahydrofuran + NADPH + O2 → gamma-hydroxy-3-pyridinebutanoate + H2O + NADP+ | cytosol | - | - | -
MAR07064 | 4-(methylnitrosamino)-1-(3-pyridyl)-1-butanol + H+ + NADPH + O2 → alpha-[3-[(hydroxymethyl)nitrosoamino]propyl]-3-pyridinemethanol + H2O + NADP+ | cytosol | - | CYP2A13 | - Closed in the default model.
MAR07077 | alpha-[3-[(hydroxymethyl)nitrosoamino]propyl]-3-pyridinemethanol → alpha-[3-(nitrosoamino)propyl]-3-pyridinemethanol + formaldehyde | cytosol | - | - | - Closed in the default model.
MAR07075 | alpha-[3-(nitrosoamino)propyl]-3-pyridinemethanol → 1-(3-pyridinyl)-1,4-butanediol + nitrogen | cytosol | - | - | - Closed in the default model.
MAR07076 | 1-(3-pyridinyl)-1,4-butanediol + NADPH + O2 → gamma-hydroxy-3-pyridinebutanoate + 2 H+ + H2O + NADP+ | cytosol | - | - | - Closed in the default model.
MAR07065 | 4-(methylnitrosamino)-1-(3-pyridyl)-1-butanol + UDP-glucuronate → 4-(methylnitrosamino)-1-(3-pyridyl)-1-butanol glucuronide + UDP | cytosol | 2.4.1.17 | UGT2B10 or UGT2A3 or UGT2B28 or UGT3A1 or UGT2B4 or UGT1A6 or UGT3A2 or UGT2B7 or UGT2A1 or UGT2B15 or UGT2B17 or UGT2B11 or UGT1A5 or UGT1A9 or UGT1A1 or UGT1A8 or UGT1A10 or UGT1A3 or UGT1A7 or UGT1A4 | -
MAR07066 | 4-(methylnitrosamino)-1-(3-pyridyl)-1-butanol + UDP-glucuronate → NNAL-N-glucuronide + UDP | cytosol | 2.4.1.17 | UGT2B10 or UGT2A3 or UGT2B28 or UGT3A1 or UGT2B4 or UGT1A6 or UGT3A2 or UGT2B7 or UGT2A1 or UGT2B15 or UGT2B17 or UGT2B11 or UGT1A5 or UGT1A9 or UGT1A1 or UGT1A8 or UGT1A10 or UGT1A3 or UGT1A7 or UGT1A4 | -
MAR07067 | 4-(methylnitrosamino)-1-(3-pyridyl)-1-butanol + H+ + NADPH + O2 → 4-(methylnitrosamino)-1-(3-pyridyl-N-oxide)-1-butanol + H2O + NADP+ | cytosol | - | - | -
MAR07060 | 4-(n-nitrosomethylamino)-1-(3-pyridyl)-1-butanone + H+ + NADPH + O2 → 4-[(hydroxymethyl)nitrosoamino]-1-(3-pyridinyl)-1-butanone + H2O + NADP+ | cytosol | 1.14.14.1 | CYP3A43 or CYP3A5 or CYP2C18 or CYP1B1 or CYP2C9 or CYP2C8 or CYP1A1 or CYP3A4 or CYP3A7 or CYP2C19 or CYP3A7-CYP3A51P | -
MAR07068 | 4-[(hydroxymethyl)nitrosoamino]-1-(3-pyridinyl)-1-butanone → 4-(nitrosoamino)-1-(3-pyridinyl)-1-butanone + formaldehyde | cytosol | - | - | -
MAR07069 | 4-(nitrosoamino)-1-(3-pyridinyl)-1-butanone → 4-hydroxy-1-(3-pyridinyl)-1-butanone + nitrogen | cytosol | - | - | -
MAR07070 | 4-hydroxy-1-(3-pyridinyl)-1-butanone + NADPH + O2 → 3-succinoylpyridine + H+ + H2O + NADP+ | cytosol | - | - | -
MAR07061 | 4-(n-nitrosomethylamino)-1-(3-pyridyl)-1-butanone + H+ + NADPH + O2 → 4-hydroxy-4-(methylnitrosoamino)-1-(3-pyridinyl)-1-butanone + H2O + NADP+ | cytosol | 1.14.14.1 | CYP2D6 or CYP2E1 or CYP2A13 or CYP2A7 or CYP2A6 | - Closed in the default model.
MAR07071 | 4-hydroxy-4-(methylnitrosoamino)-1-(3-pyridinyl)-1-butanone → 4-oxo-1-(3-pyridyl)-1-butanone + N-nitrosomethanamine | cytosol | - | - | - Closed in the default model.
MAR07072 | 4-oxo-1-(3-pyridyl)-1-butanone + H+ + NADPH + O2 → 3-succinoylpyridine + H2O + NADP+ | cytosol | - | - | - Closed in the default model.
MAR07062 | 4-(n-nitrosomethylamino)-1-(3-pyridyl)-1-butanone + H+ + NADPH + O2 → 4-(methylnitrosamino)-1-(1-oxido-3-pyridinyl)-1-butanone + H2O + NADP+ | cytosol | - | - | -
MAR07078 | 1-nitronaphthalene + 2 H+ + NADPH + O2 → 1-nitronaphthalene-5,6-oxide + H2O + NADP+ | cytosol | 1.14.14.1 | CYP3A43 or CYP3A5 or CYP2C18 or CYP1B1 or CYP2C9 or CYP2C8 or CYP1A1 or CYP3A4 or CYP3A7 or CYP2C19 or CYP3A7-CYP3A51P | -
MAR07081 | 1-nitronaphthalene-5,6-oxide + H2O → 1-nitro-5,6-dihydroxy-dihydronaphthalene | cytosol | 3.3.2.9 | EPHX1 | -
MAR07082 | 1-nitronaphthalene + 2 H+ + NADPH + O2 → 1-nitronaphthalene-7,8-oxide + H2O + NADP+ | cytosol | 1.14.14.1 | CYP3A43 or CYP3A5 or CYP2C18 or CYP1B1 or CYP2C9 or CYP2C8 or CYP1A1 or CYP3A4 or CYP3A7 or CYP2C19 or CYP3A7-CYP3A51P | -
MAR07085 | 1-nitronaphthalene + 3 H+ → 1-nitrosonaphthalene + H2O | cytosol | - | - | -
MAR07086 | 1-nitrosonaphthalene + 2 H+ → N-hydroxy-1-aminonaphthalene | cytosol | - | - | -
MAR07087 | 2 H+ + N-hydroxy-1-aminonaphthalene → 1-naphthylamine + H2O | cytosol | - | - | -
MAR07088 | 1,1-dichloroethylene + H+ + NADPH + O2 → 2,2-dichloroacetaldehyde + H2O + NADP+ | cytosol | 1.14.14.1 | CYP3A43 or CYP3A5 or CYP2C18 or CYP1B1 or CYP2C9 or CYP2C8 or CYP1A1 or CYP3A4 or CYP3A7 or CYP2C19 or CYP3A7-CYP3A51P | -
MAR07090 | 2,2-dichloroacetaldehyde + H2O → 2,2-dichloro-1,1-ethanediol | cytosol | - | - | -
MAR07099 | 1,2-dibromoethane + NADPH + O2 → 2-bromoacetaldehyde + H2O + hydrobromic acid + NADP+ | cytosol | 1.14.14.1 | CYP2E1 | -
MAR07688 | PAPS + PNP → 4-nitrophenyl-sulfate + H+ + PAP | cytosol | 2.8.2.1 | SULT1A1 or SULT1A2 or SULT1A4 or SULT1A3 | - Closed in the default model.
MAR08032 | debrisoquin + H+ + NADPH + O2 → 4-hydroxy-debrisoquine + H2O + NADP+ | cytosol | 1.14.13.- | CYP2C9 or CYP2C19 | -
MAR08034 | H+ + NADPH + O2 + PNP → 4-nitrocatechol + H2O + NADP+ | cytosol | 1.14.13.- | CYP2E1 | - Closed in the default model.
MAR08036 | H+ + lauric acid + NADPH + O2 → 12-hydroxydodecanoic acid + H2O + NADP+ | cytosol | 1.14.15.3 | CYP4A22 or CYP4A11 | - Closed in the default model.
MAR08037 | H+ + myristic acid + NADPH + O2 → 14-hydroxytetradecanoic acid + H2O + NADP+ | cytosol | 1.14.15.3 | CYP4A22 or CYP4A11 | - Closed in the default model.
MAR08038 | H+ + NADPH + O2 + palmitate → 16-hydroxyhexadecanoic acid + H2O + NADP+ | cytosol | 1.14.15.3 | CYP4A22 or CYP4A11 | -
MAR08040 | coumarin + H+ + NADPH + O2 → H2O + NADP+ + umbelliferone | cytosol | 1.14.14.1 | CYP2A13 or CYP2A7 or CYP2A6 | - Closed in the default model.
MAR08043 | antipyrine + H+ + NADPH + 0.5 O2 → edaravone + methanol + NADP+ | cytosol | 1.14.14.1 | CYP2C18 | -
MAR08046 | H+ + NADPH + O2 + omeprazole → 5-hydroxy-omeprazole + H2O + NADP+ | cytosol | 1.14.13.- | CYP2C19 | -
MAR08049 | H+ + NADPH + O2 + paclitaxel → 6-hydroxypaclitaxel + H2O + NADP+ | cytosol | 1.14.14.1 | CYP2C8 | - Closed in the default model.
MAR08052 | H+ + NADPH + O2 + tolbutamide → 4-hydroxy-tolbutamide + H2O + NADP+ | cytosol | 1.14.13.- | CYP2C9 | - Closed in the default model.
MAR08055 | H+ + NADPH + nifedipine + O2 → H2O + hydroxy-nifedipine + NADP+ | cytosol | 1.14.13.32 | CYP3A4 | - Closed in the default model.
MAR08059 | ebastine + H+ + NADPH + O2 → H2O + hydroxylated-ebastine + NADP+ | endoplasmic reticulum | 1.14.14.1 | CYP4F12 | - Closed in the default model.
MAR08596 | H+ + limonene + NADPH + O2 → (-)-trans-carveol + H2O + NADP+ | cytosol | 1.14.13.80 | CYP2C9 or CYP2C19 | -
MAR08598 | H+ + limonene + NADPH + O2 → H2O + NADP+ + perillyl alcohol | cytosol | - | CYP2C9 or CYP2C19 | - Closed in the default model.
MAR08601 | (+)-alpha-pinene + H+ + NADPH + O2 → alpha-pinene-oxide + H2O + NADP+ | cytosol | - | CYP2C9 or CYP2C19 | - Closed in the default model.
MAR09569 | 4-nitrophenyl-phosphate + H2O → Pi + PNP | extracellular | 3.1.3.1, 3.1.3.2, 3.1.3.41 | ALDH3B1 or ACP3 or ACP5 or ACP2 or ACP4 or ACP1 or PXYLP1 or ALPL or ACP6 or ALPP or ALPG or ALPI or ALDH1A3 | 11797369, 1730777, 388794 Closed in the default model.
Boundary reactions, extracellular, closed by default: lovastatin-hydroxyacid form; pitavastatin-M13.

Genes: CYP3A43, CYP3A5, CYP2C18, CYP1B1, CYP2C9, CYP2C8, CYP1A1, CYP3A4, CYP3A7, CYP2C19, CYP3A7-CYP3A51P, MGST1, GSTO2, GSTP1, MGST2, GSTT2, GSTM1, GSTM5, GSTM3, MGST3, GSTO1, GSTM4, GSTA4, GSTA3, GSTA5, GSTK1, GSTM2, GSTA1, GSTA2, EPHX1, DHDH, AKR1C2, AKR1C1, AKR1C3, AKR1C4, CYP1A2, AKR7A2, AKR7A3, ALDH3B1, ALDH3A1, ALDH3B2, ALDH1A3, ADHFE1, ADH6, ADH1A, ADH7, ADH1B, ADH5, ADH4, ADH1C, UGT2B10, UGT2A3, UGT2B28, UGT3A1, UGT2B4, UGT1A6, UGT3A2, UGT2B7, UGT2A1, UGT2B15, UGT2B17, UGT2B11, UGT1A5, UGT1A9, UGT1A1, UGT1A8, UGT1A10, UGT1A3, UGT1A7, UGT1A4, CYP2E1, SULT2A1, HSD11B1, CBR1, CBR3, CYP2D6, CYP2A13, CYP2A7, CYP2A6, GSTT2B, SULT1A1, SULT1A2, SULT1A4, SULT1A3, CYP4A22, CYP4A11, CYP4F12, ACP3, ACP5, ACP2, ACP4, ACP1, PXYLP1, ALPL, ACP6, ALPP, ALPG, ALPI

Subsystem: Xenobiotics metabolism